Cardiolipin Biosynthesis CL(11:0/11:0/a-15:0/i-20:0) (PW226649)

Organism: Homo sapiens
Category: Metabolic

Reactions among these elements:
1. Dihydroxyacetone phosphate + NADH => Glycerol 3-phosphate + NAD; catalyst: Glycerol-3-phosphate dehydrogenase [NAD(+)], cytoplasmic (GPD1)

Proteins:
Glycerol-3-phosphate dehydrogenase [NAD(+)], cytoplasmic (GPD1, P21695); 1-Acyl-sn-glycerol-3-phosphate acyltransferase epsilon (AGPAT5, Q9NUQ2); Phosphatidate cytidylyltransferase 2 (CDS2, O95674); CDP-diacylglycerol--glycerol-3-phosphate 3-phosphatidyltransferase, mitochondrial (PGS1, Q32NB8); Phosphatidylglycerophosphatase and protein-tyrosine phosphatase 1 (PTPMT1, Q8WUK0); Cardiolipin synthase (CRLS1, Q9UJA2); Glycerol-3-phosphate acyltransferase

Genes in the diagram:
GPAM

Metabolites:
CDP-DG(a-15:0/i-20:0); Coenzyme A; Cytidine monophosphate; Cytidine triphosphate; Dihydroxyacetone phosphate; Glycerol 3-phosphate; Hydrogen Ion; NAD; NADH; PG(16:0/16:0); Phosphate; Pyrophosphate; Undecanoyl-CoA; Water

Description:
Cardiolipin (CL) is an important component of the inner mitochondrial membrane where it constitutes about 20% of the total lipid composition. It is essential for the optimal function of numerous enzymes that are involved in mitochondrial energy metabolism (Wikipedia). Cardiolipin biosynthesis occurs mainly in the mitochondria, but there also exists an alternative synthesis route for CDP-diacylglycerol that takes place in the endoplasmic reticulum. This second route may supplement this pathway. All membrane-localized enzymes are coloured dark green in the image. First, dihydroxyacetone phosphate (or glycerone phosphate) from glycolysis is used by the cytosolic enzyme glycerol-3-phosphate dehydrogenase [NAD(+)] to synthesize sn-glycerol 3-phosphate. Second, the mitochondrial outer membrane enzyme glycerol-3-phosphate acyltransferase esterifies an acyl-group to the sn-1 position of sn-glycerol 3-phosphate to form 1-acyl-sn-glycerol 3-phosphate (lysophosphatidic acid or LPA). Third, the enzyme 1-acyl-sn-glycerol-3-phosphate acyltransferase converts LPA into phosphatidic acid (PA or 1,2-diacyl-sn-glycerol 3-phosphate) by esterifying an acyl-group to the sn-2 position of the glycerol backbone. PA is then transferred to the inner mitochondrial membrane to continue cardiolipin synthesis. Fourth, magnesium-dependent phosphatidate cytidylyltransferase catalyzes the conversion of PA into CDP-diacylglycerol. Fifth, CDP-diacylglycerol--glycerol-3-phosphate 3-phosphatidyltransferase synthesizes phosphatidylglycerophosphate (PGP). Sixth, phosphatidylglycerophosphatase and protein-tyrosine phosphatase dephosphorylates PGP to form phosphatidylglycerol (PG). Last, cardiolipin synthase catalyzes the synthesis of cardiolipin by transferring a phosphatidyl group from a second CDP-diacylglycerol to PG. It requires a divalent metal cation cofactor.

References:
PMID 16678169, PMID 21173190, PMID 22409430, PMID 18238778, PMID 16460752